A KEGG organism pathway
Organism: Candidatus Liberibacter asiaticus Ishi-1 (Prokaryotes > Bacteria > Alphaproteobacteria > Liberibacter)
The steps and any description are KEGG's general ones. This genome's genes are matched to them by orthology.
Only part of this genome's gene assignments is listed here.

[Reactions]
  1-Acyl-sn-glycerol 3-phosphate => Phosphatidate. Phosphatidate + CoA <=> 1-Acyl-sn-glycerol 3-phosphate + Acyl-CoA (R02241, EC 2.3.1.51). Catalysed by 1-acyl-sn-glycerol-3-phosphate acyltransferase: plsC (CGUJ_02335).
  Acyl phosphate + sn-Glycerol 3-phosphate => 1-Acyl-sn-glycerol 3-phosphate. Acyl phosphate + sn-Glycerol 3-phosphate <=> 1-Acyl-sn-glycerol 3-phosphate + Orthophosphate (R12241, EC 2.3.1.275). Catalysed by acyl phosphate:glycerol-3-phosphate acyltransferase: CGUJ_00935.
  Acyl-[acyl-carrier protein] => Acyl phosphate. Acyl-[acyl-carrier protein] + Orthophosphate <=> Acyl phosphate + Acyl-carrier protein (R12240, EC 2.3.1.274). Catalysed by phosphate acyltransferase: CGUJ_01925.

The pathway described above: Glycerolipid metabolism - Candidatus Liberibacter asiaticus Ishi-1
KEGG pathway lat00561
Class: Metabolism > Lipid metabolism
